# Valine, leucine and isoleucine biosynthesis - Staphylococcus aureus subsp. aureus ST228/15532 (MRSA)
KEGG pathway sauk00290
Organism: Staphylococcus aureus subsp. aureus ST228/15532 (MRSA) (Prokaryotes > Bacteria > Bacilli > Staphylococcus)
Genes are placed on KEGG's reference pathway by orthology. The organism may not use every step.
Class: Metabolism > Amino acid metabolism

Leucine biosynthesis, 2-oxoisovalerate => 2-oxoisocaproate (module M00432, complete in this genome):
1) 3-Methyl-2-oxobutanoic acid + Acetyl-CoA => alpha-Isopropylmalate. alpha-Isopropylmalate + CoA <=> Acetyl-CoA + 3-Methyl-2-oxobutanoic acid + H2O (R01213, EC 2.3.3.13). Catalysed by 2-isopropylmalate synthase: SAI3T3_1006860, leuA (SAI3T3_1015110).
2) alpha-Isopropylmalate <=> (2R,3S)-3-Isopropylmalate. alpha-Isopropylmalate <=> 2-Isopropylmaleate + H2O (R03968, EC 4.2.1.33). Catalysed by 3-isopropylmalate/(R)-2-methylmalate dehydratase large subunit: leuC (SAI3T3_1015130); 3-isopropylmalate/(R)-2-methylmalate dehydratase small subunit: leuD (SAI3T3_1015140). Then: (2R,3S)-3-Isopropylmalate <=> 2-Isopropylmaleate + H2O (R04001, EC 4.2.1.33). Catalysed by 3-isopropylmalate/(R)-2-methylmalate dehydratase large subunit: leuC; 3-isopropylmalate/(R)-2-methylmalate dehydratase small subunit: leuD.
3) (2R,3S)-3-Isopropylmalate => 4-Methyl-2-oxopentanoate. (2R,3S)-3-Isopropylmalate + NAD+ <=> (2S)-2-Isopropyl-3-oxosuccinate + NADH + H+ (R04426, EC 1.1.1.85). Catalysed by 3-isopropylmalate dehydrogenase: SAI3T3_1015120. Then: 4-Methyl-2-oxopentanoate + CO2 <=> (2S)-2-Isopropyl-3-oxosuccinate (R01652). Non-enzymatic.

Valine/isoleucine biosynthesis, pyruvate => valine / 2-oxobutanoate => isoleucine (module M00019, partly present):
1) Pyruvate => (S)-2-Acetolactate. (S)-2-Acetolactate + CO2 <=> 2 Pyruvate (R00226, EC 2.2.1.6). Catalysed by acetolactate synthase I/II/III large subunit: ilvB (SAI3T3_1015090), SAI3T3_1016430.
2) (S)-2-Acetolactate <=> 3-Hydroxy-3-methyl-2-oxobutanoic acid (R05071, EC 1.1.1.86). Catalysed by ketol-acid reductoisomerase: ilvC (SAI3T3_1015100).
3) 3-Hydroxy-3-methyl-2-oxobutanoic acid <=> (R)-2,3-Dihydroxy-3-methylbutanoate. (R)-2,3-Dihydroxy-3-methylbutanoate + NADP+ <=> 3-Hydroxy-3-methyl-2-oxobutanoic acid + NADPH + H+ (R04440, EC 1.1.1.86). Catalysed by ketol-acid reductoisomerase: ilvC.
Alternative to steps 2-3: (S)-2-Acetolactate => (R)-2,3-Dihydroxy-3-methylbutanoate. (R)-2,3-Dihydroxy-3-methylbutanoate + NADP+ <=> (S)-2-Acetolactate + NADPH + H+ (R04439, EC 1.1.1.86). Catalysed by ketol-acid reductoisomerase: ilvC.
4) (R)-2,3-Dihydroxy-3-methylbutanoate => 3-Methyl-2-oxobutanoic acid. (R)-2,3-Dihydroxy-3-methylbutanoate <=> 3-Methyl-2-oxobutanoic acid + H2O (R04441, EC 4.2.1.9). Catalysed by dihydroxy-acid dehydratase: ilvD (SAI3T3_1015080).
5) 3-Methyl-2-oxobutanoic acid => L-Valine. L-Valine + 2-Oxoglutarate <=> 3-Methyl-2-oxobutanoic acid + L-Glutamate (R01214, EC 2.6.1.42). Catalysed by branched-chain amino acid aminotransferase: ilvE (SAI3T3_1004250).
6) New starting compound: 2-Oxobutanoate => (S)-2-Aceto-2-hydroxybutanoate. Pyruvate + 2-Oxobutanoate <=> (S)-2-Aceto-2-hydroxybutanoate + CO2 (R08648, EC 2.2.1.6). Catalysed by acetolactate synthase I/II/III large subunit: ilvB, SAI3T3_1016430.
7) (S)-2-Aceto-2-hydroxybutanoate <=> (R)-3-Hydroxy-3-methyl-2-oxopentanoate (R05069, EC 1.1.1.86). Catalysed by ketol-acid reductoisomerase: ilvC.
8) (R)-3-Hydroxy-3-methyl-2-oxopentanoate <=> (R)-2,3-Dihydroxy-3-methylpentanoate. (R)-2,3-Dihydroxy-3-methylpentanoate + NADP+ <=> (R)-3-Hydroxy-3-methyl-2-oxopentanoate + NADPH + H+ (R05068, EC 1.1.1.86). Catalysed by ketol-acid reductoisomerase: ilvC.
9) (R)-2,3-Dihydroxy-3-methylpentanoate => (S)-3-Methyl-2-oxopentanoic acid. (R)-2,3-Dihydroxy-3-methylpentanoate <=> (S)-3-Methyl-2-oxopentanoic acid + H2O (R05070, EC 4.2.1.9). Catalysed by dihydroxy-acid dehydratase: ilvD.
10) (S)-3-Methyl-2-oxopentanoic acid => L-Isoleucine. L-Isoleucine + 2-Oxoglutarate <=> (S)-3-Methyl-2-oxopentanoic acid + L-Glutamate (R02199, EC 2.6.1.42). Catalysed by branched-chain amino acid aminotransferase: ilvE.

Isoleucine biosynthesis, pyruvate => 2-oxobutanoate (module M00535, partly present):
1) Pyruvate => (R)-2-Methylmalate. Reaction R07399. No gene is listed for this step.
2) (R)-2-Methylmalate => 2-Methylmaleate. (R)-2-Methylmalate <=> 2-Methylmaleate + H2O (R03896, EC 4.2.1.35). Catalysed by 3-isopropylmalate/(R)-2-methylmalate dehydratase large subunit: leuC; 3-isopropylmalate/(R)-2-methylmalate dehydratase small subunit: leuD.
3) 2-Methylmaleate => D-erythro-3-Methylmalate. 2-Methylmaleate + H2O <=> D-erythro-3-Methylmalate (R03898, EC 4.2.1.35). Catalysed by 3-isopropylmalate/(R)-2-methylmalate dehydratase large subunit: leuC; 3-isopropylmalate/(R)-2-methylmalate dehydratase small subunit: leuD.
4) D-erythro-3-Methylmalate => 2-Oxobutanoate. 2-Oxobutanoate + CO2 + NADH + H+ <=> D-erythro-3-Methylmalate + NAD+ (R00994, EC 1.1.1.85). Catalysed by 3-isopropylmalate dehydrogenase: SAI3T3_1015120.

Further reactions:
L-Threonine => 2-Oxobutanoate. L-Threonine <=> 2-Oxobutanoate + Ammonia (R00996, EC 4.3.1.19). Catalysed by threonine dehydratase: SAI3T3_1010390, SAI3T3_1015150.
L-Leucine <=> 4-Methyl-2-oxopentanoate. L-Leucine + 2-Oxoglutarate <=> 4-Methyl-2-oxopentanoate + L-Glutamate (R01090, EC 2.6.1.42). Catalysed by branched-chain amino acid aminotransferase: ilvE.

Modules complete in this genome:
Leucine biosynthesis, 2-oxoisovalerate => 2-oxoisocaproate (M00432)
